Glycine, serine and threonine metabolism in an organism or community that the file does not name
Subsystem of Corynebacterium_SEED_model (zhangxinyuya/iCZ870), a genome-scale metabolic model of an organism or community that the file does not name. It holds 22 reactions and 28 genes.
The model file names no subsystems; reactions are grouped by the subsystem or pathway that their identifiers have in BiGG, VMH, KEGG or MetaCyc, so a group may be only a fragment of its pathway.

reaction | equation | compartment | EC | gene rule | PMID
ATP:L-aspartate 4-phosphotransferase | ATP + L-Aspartate <-> ADP + 4-Phospho-L-aspartate | cytosol_0 | 2.7.2.4 | fig|6666666.1394842.peg.304 | -
L-Aspartate-4-semialdehyde:NADP+ oxidoreductase (phosphorylating) | NADPH + H+ + 4-Phospho-L-aspartate -> NADP + Phosphate + L-Aspartate4-semialdehyde | cytosol_0 | 1.2.1.11 | fig|6666666.1394842.peg.305 or fig|6666666.1394842.peg.305 | -
L-Homoserine:NAD+ oxidoreductase | NAD + L-Homoserine <-> NADH + H+ + L-Aspartate4-semialdehyde | cytosol_0 | 1.1.1.3 | fig|6666666.1394842.peg.1315 or fig|6666666.1394842.peg.1315 | -
L-Homoserine:NADP+ oxidoreductase | NADP + L-Homoserine <-> NADPH + H+ + L-Aspartate4-semialdehyde | cytosol_0 | 1.1.1.3 | fig|6666666.1394842.peg.1315 or fig|6666666.1394842.peg.1315 | -
Sarcosine:oxygen oxidoreductase (demethylating) | H2O + O2 + Sarcosine -> H2O2 + Glycine + Formaldehyde | cytosol_0 | 1.5.3.1 | unknown gene and fig|6666666.1394842.peg.3076 | -
5,10-Methylenetetrahydrofolate:glycine hydroxymethyltransferase | H2O + Glycine + 5-10-Methylenetetrahydrofolate <-> L-Serine + Tetrahydrofolate | cytosol_0 | 2.1.2.1 | fig|6666666.1394842.peg.1136 | -
L-serine ammonia-lyase | L-Serine -> NH3 + Pyruvate | cytosol_0 | 4.2.1.13, 4.3.1.17, 4.3.1.19 | fig|6666666.1394842.peg.1796 and fig|6666666.1394842.peg.1796 | -
L serine hydro lyase adding 1 C indol 3 ylglycerol 3 phosphate L tryptophan and glyceraldehyde 3 phosphate forming | L-Serine + Indoleglycerol phosphate -> H2O + L-Tryptophan + Glyceraldehyde3-phosphate | cytosol_0 | 4.2.1.20 | (fig|6666666.1394842.peg.3266 and fig|6666666.1394842.peg.3267) or fig|6666666.1394842.peg.499 | -
S aminomethyldihydrolipoylprotein 6S tetrahydrofolate aminomethyltransferase ammonia forming | Tetrahydrofolate + S-Aminomethyldihydrolipoylprotein -> NH3 + 5-10-Methylenetetrahydrofolate + Dihydrolipolprotein | cytosol_0 | 2.1.2.10 | fig|6666666.1394842.peg.946 | -
dihydrolipoylprotein:NAD+ oxidoreductase | NAD + Dihydrolipolprotein <-> NADH + H+ + Lipoylprotein | cytosol_0 | 1.8.1.4 | fig|6666666.1394842.peg.428 | -
glycine oxygen oxidoreductase deaminating | H2O + O2 + Glycine -> NH3 + H2O2 + Glyoxalate | cytosol_0 | 1.4.3.19, 1.4.3.2, 1.4.3.3 | fig|6666666.1394842.peg.2060 | -
L-Arginine:glycine amidinotransferase | Glycine + L-Arginine <-> Ornithine + Glycocyamine | cytosol_0 | 2.1.4.1 | fig|6666666.1394842.peg.1728 | -
ATP:L-homoserine O-phosphotransferase | ATP + L-Homoserine <-> ADP + H+ + O-Phospho-L-homoserine | cytosol_0 | 2.7.1.39 | fig|6666666.1394842.peg.1316 | -
O phospho L homoserine phosphate lyase adding waterL threonine forming | H2O + O-Phospho-L-homoserine -> Phosphate + L-Threonine | cytosol_0 | 4.2.3.1, 4.2.99.2 | fig|6666666.1394842.peg.2250 | -
L threonine ammonia lyase 2 oxobutanoate forming | L-Threonine -> NH3 + 2-Oxobutyrate | cytosol_0 | 4.3.1.19 | fig|6666666.1394842.peg.2156 | -
O phospho L serine phosphohydrolase | H2O + phosphoserine -> Phosphate + L-Serine | cytosol_0 | 3.1.3.3 | fig|6666666.1394842.peg.2651 or fig|6666666.1394842.peg.354 or fig|6666666.1394842.peg.483 | -
rxn12191 | NADP + Choline <-> NADPH + H+ + Betaine aldehyde | cytosol_0 | 1.1.1.-, 1.1.1.1 | fig|6666666.1394842.peg.387 or fig|6666666.1394842.peg.2949 | -
choline dehydrogenase | NAD + Choline <-> NADH + H+ + Betaine aldehyde | cytosol_0 | 1.1.1.1 | fig|6666666.1394842.peg.387 or fig|6666666.1394842.peg.2949 | -
3-Phosphoserine:2-oxoglutarate aminotransferase | 2-Oxoglutarate + phosphoserine <-> L-Glutamate + 3-Phosphonooxypyruvate | cytosol_0 | 2.6.1.52 | fig|6666666.1394842.peg.913 | -
3-Phospho-D-glycerate:NAD+ 2-oxidoreductase | NAD + 3-Phosphoglycerate <-> NADH + H+ + 3-Phosphonooxypyruvate | cytosol_0 | 1.1.1.95 | fig|6666666.1394842.peg.1416 or fig|6666666.1394842.peg.2385 | -
ATP:(R)-glycerate 3-phosphotransferase | ATP + Glycerate <-> ADP + H+ + 3-Phosphoglycerate | cytosol_0 | 2.7.1.31 | (fig|6666666.1394842.peg.1830 or fig|6666666.1394842.peg.2107) or fig|6666666.1394842.peg.1003 | -
D-Glycerate-3-phosphate phosphohydrolase | H2O + 3-Phosphoglycerate <-> Phosphate + Glycerate | cytosol_0 | 3.1.3.38 | fig|6666666.1394842.peg.1546 | -

Genes: fig|6666666.1394842.peg.1796, fig|6666666.1394842.peg.428, fig|6666666.1394842.peg.304, fig|6666666.1394842.peg.1830, fig|6666666.1394842.peg.2107, fig|6666666.1394842.peg.1003, fig|6666666.1394842.peg.1136, fig|6666666.1394842.peg.1546, fig|6666666.1394842.peg.2060, fig|6666666.1394842.peg.3076, fig|6666666.1394842.peg.1315, fig|6666666.1394842.peg.305, fig|6666666.1394842.peg.2156, fig|6666666.1394842.peg.1316, fig|6666666.1394842.peg.1728, fig|6666666.1394842.peg.2651, fig|6666666.1394842.peg.354, fig|6666666.1394842.peg.483, fig|6666666.1394842.peg.387, fig|6666666.1394842.peg.2949, fig|6666666.1394842.peg.2250, fig|6666666.1394842.peg.1416, fig|6666666.1394842.peg.2385, fig|6666666.1394842.peg.946, fig|6666666.1394842.peg.3266, fig|6666666.1394842.peg.3267, fig|6666666.1394842.peg.499, fig|6666666.1394842.peg.913